One subsystem of AGORA2 Blautia producta DSM 2950, a genome-scale metabolic model of Blautia producta DSM 2950, version 2.01: 4 reactions and 5 genes.

1. Erythrose 4-phosphate dehydrogenase, EC 1.2.1.72
   D-Erythrose 4-phosphate + H2O + NAD+ ⇌ 4-Phospho-D-erythronate + 2 H+ + NADH  (cytosol)
   Genes: g.29565.CDS.4233

2. Pyridoxine biosynthesis glutamine amidotransferase, EC 2.4.2.-
   Glyceraldehyde 3-phosphate + L-glutamine + D-ribulose 5-phosphate(2-) → L-glutamate + 3 H2O + H+ + phosphate + Pyridoxal 5-phosphate  (cytosol)
   Genes: g.29565.CDS.5643 or g.29565.CDS.5372

3. O-Phospho-4-hydroxy-L-threonine:2-oxoglutarate aminotransferase, EC 2.6.1.52
   L-glutamate + 2-Oxo-3-hydroxy-4-phosphobutanoate ⇌ 2-Oxoglutarate + O-Phospho-4-hydroxy-L-threonine  (cytosol)
   Genes: g.29565.CDS.4043

4. 4-Hydroxy-L-threonine synthase, EC 4.2.3.1
   H2O + O-Phospho-4-hydroxy-L-threonine → 4-Hydroxy-L-threonine + phosphate  (cytosol)
   Genes: g.29565.CDS.56

Subsystem: Vitamin B6 metabolism